Model Exported from COBRA Toolbox (emilpaulitz/PCM): Lipid metabolism: Fatty acid degradation
Organism: an organism or community that the file does not name
3 reactions and 2 genes.

- Adenosine 5'-triphosphate + Acyl-carrier protein + Tetradecanoate => Diphosphate + Adenosine 5'-monophosphate + Myristoyl-[acp] in the chloroplast. long-chain-fatty-acid-[acyl-carrier-protein] ligase (14:0) (EC 6.2.1.20), no gene assigned. GAP FILL; No references. Prdicted by pathway Tools. Neighboring reactions indicate likeliness of this reaction to be present in Nannochloropsis gaditana. No evidence from Literrature
- Oxygen + N-Acetyl-5-methoxytryptamine + Reduced flavoprotein => H2O + N-Acetylserotonin + Oxidized flavoprotein + Formaldehyde in the chloroplast. unspecific monooxygenase (EC 1.14.14.1), encoded by COBRAProtein438 [Naga_100403g3] or COBRAProtein28 [Naga_100003g163].
- Oxygen + Reduced flavoprotein + 1,5-anhydro-D-mannitol => H2O + D-Mannose + Oxidized flavoprotein in the chloroplast. unspecific monooxygenase (EC 1.14.14.1), encoded by COBRAProtein438 [Naga_100403g3] or COBRAProtein28 [Naga_100003g163].